One subsystem of Gut microbiome atlas model msp_0360, a genome-scale metabolic model of [Clostridium] asparagiforme == lavalense (metagenomic species pangenome msp_0360): 6 reactions.
The model file names no subsystems; reactions are grouped by the subsystem or pathway that their identifiers have in BiGG, VMH, KEGG or MetaCyc, so a group may be only a fragment of its pathway.

reaction | equation | compartment | EC | gene rule | PMID
5-methyltetrahydrofolate:NADP+ oxidoreductase | NADPH + H+ + 5-10-Methylenetetrahydrofolate -> NADP + 5-Methyltetrahydrofolate | cytosol | 1.5.1.20, 1.7.99.5 | - | -
rxn03005 | H2O + 5-10-Methenyltetrahydrofolate + GAR -> 2 H+ + Tetrahydrofolate + N-Formyl-GAR | cytosol | 2.1.2.2 | - | -
Formate:tetrahydrofolate ligase (ADP-forming) | ATP + Formate + Tetrahydrofolate -> ADP + Phosphate + 10-Formyltetrahydrofolate | cytosol | 3.5.4.9, 6.3.4.3 | - | -
10-Formyltetrahydrofolate:L-methionyl-tRNA N-formyltransferase | 10-Formyltetrahydrofolate + L-Methionyl-tRNA -> H+ + Tetrahydrofolate + N-Formylmethionyl-tRNA | cytosol | 2.1.2.9 | - | -
5,6,7,8-Tetrahydrofolate:NAD+ oxidoreductase | 2 NAD + Tetrahydrofolate <-> 2 NADH + 2 H+ + Folate | cytosol | 1.5.1.3 | - | -
5-methyltetrahydrofolate:NAD+ oxidoreductase | NADH + H+ + 5-10-Methylenetetrahydrofolate -> NAD + 5-Methyltetrahydrofolate | cytosol | 1.5.1.20 | - | -

Subsystem: One carbon pool by folate